# Arginine and proline metabolism - Colwellia sp. Arc7-635
KEGG pathway cov00330
Organism: Colwellia sp. Arc7-635 (Prokaryotes > Bacteria > other Gammaproteobacteria > Colwellia)
Projected from a reference pathway through KEGG orthologs, so not all of it need apply to this organism.
Class: Metabolism > Amino acid metabolism

[Polyamine biosynthesis, arginine => agmatine => putrescine => spermidine (module M00133, complete in this genome)]
Step 1: L-Arginine => Agmatine. L-Arginine <=> Agmatine + CO2 (R00566, EC 4.1.1.19). Catalysed by arginine decarboxylase: EKO29_10505; arginine decarboxylase: EKO29_04650.
Step 2: Agmatine => Putrescine. Agmatine + H2O <=> Putrescine + Urea (R01157, EC 3.5.3.11). Catalysed by agmatinase: speB (EKO29_04645), EKO29_05320, speB (EKO29_20005).
Step 3: New starting compound: S-Adenosyl-L-methionine => S-Adenosylmethioninamine. S-Adenosyl-L-methionine + H+ <=> S-Adenosylmethioninamine + CO2 (R00178, EC 4.1.1.50). Catalysed by S-adenosylmethionine decarboxylase: EKO29_20000.
Step 4: S-Adenosylmethioninamine + Putrescine => Spermidine. S-Adenosylmethioninamine + Putrescine <=> 5'-Methylthioadenosine + Spermidine (R01920, EC 2.5.1.16). Catalysed by spermidine synthase: EKO29_15290, EKO29_19995, EKO29_18890.

[Proline biosynthesis, glutamate => proline (module M00015, complete in this genome)]
Step 1: L-Glutamate => L-Glutamyl 5-phosphate. ATP + L-Glutamate <=> ADP + L-Glutamyl 5-phosphate (R00239, EC 2.7.2.11). Catalysed by glutamate 5-kinase: proB (EKO29_19715), proB (EKO29_05500).
Step 2: L-Glutamyl 5-phosphate => L-Glutamate 5-semialdehyde. L-Glutamate 5-semialdehyde + Orthophosphate + NADP+ <=> L-Glutamyl 5-phosphate + NADPH + H+ (R03313, EC 1.2.1.41). Catalysed by glutamate-5-semialdehyde dehydrogenase: EKO29_05490.
Step 3: L-Glutamate 5-semialdehyde <=> (S)-1-Pyrroline-5-carboxylate. L-Glutamate 5-semialdehyde <=> (S)-1-Pyrroline-5-carboxylate + H2O (R03314). Non-enzymatic.
Step 4: (S)-1-Pyrroline-5-carboxylate <=> L-Proline. L-Proline + NADP+ <=> (S)-1-Pyrroline-5-carboxylate + NADPH + H+ (R01251, EC 1.5.1.2). Catalysed by pyrroline-5-carboxylate reductase: EKO29_13590, EKO29_05495.

[Proline degradation, proline => glutamate (module M00970, complete in this genome)]
Step 1: L-Proline => (S)-1-Pyrroline-5-carboxylate. L-Proline + Quinone <=> (S)-1-Pyrroline-5-carboxylate + Hydroquinone (R01253, EC 1.5.5.2). Catalysed by RHH-type transcriptional regulator, proline utilization regulon repressor / proline dehydrogenase / delta 1-pyrroline-5-carboxylate dehydrogenase: putA (EKO29_03475).
Step 2: (S)-1-Pyrroline-5-carboxylate <=> L-Glutamate 5-semialdehyde. L-Glutamate 5-semialdehyde <=> (S)-1-Pyrroline-5-carboxylate + H2O (R03314). Non-enzymatic.
Step 3: L-Glutamate 5-semialdehyde => L-Glutamate. L-Glutamate 5-semialdehyde + NADP+ + H2O <=> L-Glutamate + NADPH + H+ (R13148, EC 1.2.1.88). Catalysed by RHH-type transcriptional regulator, proline utilization regulon repressor / proline dehydrogenase / delta 1-pyrroline-5-carboxylate dehydrogenase: putA.

[Arginine succinyltransferase pathway, arginine => glutamate (module M00879, partly present)]
Step 1: L-Arginine => N2-Succinyl-L-arginine. Succinyl-CoA + L-Arginine <=> CoA + N2-Succinyl-L-arginine (R00832, EC 2.3.1.109). Catalysed by arginine N-succinyltransferase: astA (EKO29_19040).
Step 2: N2-Succinyl-L-arginine => N2-Succinyl-L-ornithine. Reaction R04189. No gene is listed for this step.
Step 3: N2-Succinyl-L-ornithine => N-Succinyl-L-glutamate 5-semialdehyde. Reaction R04217. No gene is listed for this step.
Step 4: N-Succinyl-L-glutamate 5-semialdehyde => N-Succinyl-L-glutamate. N-Succinyl-L-glutamate 5-semialdehyde + NAD+ + H2O <=> N-Succinyl-L-glutamate + NADH + H+ (R05049, EC 1.2.1.71). Catalysed by succinylglutamic semialdehyde dehydrogenase: astD (EKO29_19045).
Step 5: N-Succinyl-L-glutamate => L-Glutamate. N-Succinyl-L-glutamate + H2O <=> L-Glutamate + Succinate (R00411, EC 3.5.1.96). Catalysed by succinylglutamate desuccinylase: astE (EKO29_05630).

[Further reactions]
  N4-Acetylaminobutanal => 4-Acetamidobutanoate. N4-Acetylaminobutanal + NAD+ + H2O <=> 4-Acetamidobutanoate + NADH + H+ (R05050, EC 1.2.1.3). Catalysed by aldehyde dehydrogenase (NAD+): EKO29_12365.
  (S)-1-Pyrroline-5-carboxylate <=> L-Proline. L-Proline + NAD+ <=> (S)-1-Pyrroline-5-carboxylate + NADH + H+ (R01248, EC 1.5.1.2). Catalysed by pyrroline-5-carboxylate reductase: EKO29_13590, EKO29_05495.
  L-Ornithine => Putrescine. L-Ornithine <=> Putrescine + CO2 (R00670, EC 4.1.1.17). Catalysed by ornithine decarboxylase: EKO29_10520, EKO29_13375.
  4-Aminobutyraldehyde => 4-Aminobutanoate. 4-Aminobutyraldehyde + NADP+ + H2O <=> 4-Aminobutanoate + NADPH + H+ (R01986, EC 1.2.1.3). Catalysed by aldehyde dehydrogenase (NAD+): EKO29_12365.
  4-Aminobutyraldehyde => 4-Aminobutanoate. 4-Aminobutyraldehyde + NAD+ + H2O <=> 4-Aminobutanoate + NADH + H+ (R02549, EC 1.2.1.3). Catalysed by aldehyde dehydrogenase (NAD+): EKO29_12365.
  Putrescine => N-Acetylputrescine. Acetyl-CoA + Putrescine <=> CoA + N-Acetylputrescine (R01154, EC 2.3.1.57). Catalysed by diamine N-acetyltransferase: EKO29_01905.
  L-Glutamate 5-semialdehyde => L-Glutamate. L-Glutamate 5-semialdehyde + NAD+ + H2O <=> L-Glutamate + NADH + H+ (R00245, EC 1.2.1.88). Catalysed by RHH-type transcriptional regulator, proline utilization regulon repressor / proline dehydrogenase / delta 1-pyrroline-5-carboxylate dehydrogenase: putA.
  (S)-1-Pyrroline-5-carboxylate => L-Glutamate. (S)-1-Pyrroline-5-carboxylate + NAD+ + 2 H2O <=> L-Glutamate + NADH + H+ (R00707, EC 1.2.1.88). Catalysed by RHH-type transcriptional regulator, proline utilization regulon repressor / proline dehydrogenase / delta 1-pyrroline-5-carboxylate dehydrogenase: putA.
  L-1-Pyrroline-3-hydroxy-5-carboxylate => Hydroxyproline. Hydroxyproline + NAD+ <=> L-1-Pyrroline-3-hydroxy-5-carboxylate + NADH + H+ (R03291, EC 1.5.1.2). Catalysed by pyrroline-5-carboxylate reductase: EKO29_13590, EKO29_05495.
  L-1-Pyrroline-3-hydroxy-5-carboxylate => Hydroxyproline. Hydroxyproline + NADP+ <=> L-1-Pyrroline-3-hydroxy-5-carboxylate + NADPH + H+ (R03293, EC 1.5.1.2). Catalysed by pyrroline-5-carboxylate reductase: EKO29_13590, EKO29_05495.
  L-4-Hydroxyglutamate semialdehyde => L-erythro-4-Hydroxyglutamate. L-erythro-4-Hydroxyglutamate + NADH + H+ <=> L-4-Hydroxyglutamate semialdehyde + NAD+ + H2O (R05051, EC 1.2.1.88). Catalysed by RHH-type transcriptional regulator, proline utilization regulon repressor / proline dehydrogenase / delta 1-pyrroline-5-carboxylate dehydrogenase: putA.
  L-erythro-4-Hydroxyglutamate => (4R)-4-Hydroxy-2-oxoglutarate. L-erythro-4-Hydroxyglutamate + 2-Oxoglutarate <=> (4R)-4-Hydroxy-2-oxoglutarate + L-Glutamate (R05052, EC 2.6.1.1). Catalysed by aspartate aminotransferase: EKO29_19570.
  L-1-Pyrroline-3-hydroxy-5-carboxylate => L-erythro-4-Hydroxyglutamate. L-1-Pyrroline-3-hydroxy-5-carboxylate + NAD+ + 2 H2O <=> L-erythro-4-Hydroxyglutamate + NADH + H+ (R04444, EC 1.2.1.88). Catalysed by RHH-type transcriptional regulator, proline utilization regulon repressor / proline dehydrogenase / delta 1-pyrroline-5-carboxylate dehydrogenase: putA.
  L-1-Pyrroline-3-hydroxy-5-carboxylate => L-erythro-4-Hydroxyglutamate. L-1-Pyrroline-3-hydroxy-5-carboxylate + NADP+ + 2 H2O <=> L-erythro-4-Hydroxyglutamate + NADPH + H+ (R04445, EC 1.2.1.88). Catalysed by RHH-type transcriptional regulator, proline utilization regulon repressor / proline dehydrogenase / delta 1-pyrroline-5-carboxylate dehydrogenase: putA.
  Peptide => L-Proline. Peptide + H2O <=> L-Proline + Peptide (R00135, EC 3.4.11.5). Catalysed by proline iminopeptidase: EKO29_02365.

[Modules complete in this genome]
  Polyamine biosynthesis, arginine => agmatine => putrescine => spermidine (M00133)
  Proline biosynthesis, glutamate => proline (M00015)
  Proline degradation, proline => glutamate (M00970)
